386414.5 (emmamglass/ProbioticsAndWomensHealth): Porphyrin and chlorophyll metabolism
Organism: Hoylesella timonensis
14 reactions and 23 genes.
The model file names no subsystems; reactions are grouped by the subsystem or pathway that their identifiers have in BiGG, VMH, KEGG or MetaCyc, so a group may be only a fragment of its pathway.
Identifiers like kal:KALB_1452 are KEGG genes, often of other species, which seem to stand in for this genome's matching genes.

- Co2+ + Sirohydrochlorin ⇌ Cobalt-precorrin 2 + 2 H+ in the cytosol. Anaerobic Cobalt Chelatase (EC 4.99.1.3), encoded by kal:KALB_1452 or mmx:MmarC6_0786 or lgo:JCM16774_2166.
- Hydroxymethylbilane ⇌ UroporphyrinogenIII + H2O in the cytosol. Hydroxymethylbilane hydro-lyase(cyclizing) (EC 4.2.1.75), encoded by peo:AS203_12155 or bhl:Bache_2772 or dov:DSCO28_30640 or ial:IALB_0540.
- 2 S-Adenosyl-L-methionine + UroporphyrinogenIII ⇌ Precorrin 2 + 2 S-Adenosyl-homocysteine + H+ in the cytosol. Uroporphyrinogen Methyltransferase (EC 2.1.1.107), encoded by dov:DSCO28_30640.
- Cobalt-precorrin 5B + S-Adenosyl-L-methionine ⇌ Cobalt-precorrin 6 + S-Adenosyl-homocysteine + H+ in the cytosol. S-Adenosyl-L-Methionine:Cobalt-Precorrin-5B (C1)-Methyltransferase (EC 2.1.1.195), encoded by pth:PTH_0951 or fpra:CG447_11805 or fpr:FP2_02770.
- 4 Fe2+ + O2 + 4 H+ ⇌ 4 fe3 + 2 H2O in the cytosol. Ferroxidase, Iron Ii:Oxygen Oxidoreductase (EC 1.16.3.1), encoded by saci:Sinac_7157.
- L-Threonine phosphate + H+ → (R)-1-Aminopropan-2-yl phosphate + CO2 in the cytosol. L-threonine-O-3-phosphate carboxy-lyase (EC 4.1.1.81), encoded by lut:Lupro_03140.
- Dimethylbenzimidazole + Nicotinate ribonucleotide ⇌ alpha-Ribazole 5'-phosphate + H+ + Niacin in the cytosol. CobT (EC 2.4.2.21), encoded by haxi:HAALTHF_42550n or bpl:BURPS1106A_1037.
- CoproporphyrinogenIII + 2 S-Adenosyl-L-methionine ⇌ 2 5'-Deoxyadenosine + 2 CO2 + 2 L-Methionine + ProtoporphyrinogenIX in the cytosol. Coproporphyrinogen-Iii:S-Adenosyl-L-Methionine Oxidoreductase(Decarboxylating) (EC 1.3.98.3, 1.3.99.22), encoded by dys:G7050_03970 or pro:HMPREF0669_01734.
- 2 ProtoporphyrinogenIX + 3 O2 ⇌ 6 H2O + 2 Protoporphyrin in the cytosol. Protoporphyrinogen Oxidase (Ppox) (EC 1.3.3.4), encoded by peo:AS203_10070.
- Mg + Protoporphyrin + H2O + ATP ⇌ Mg-protoporphyrin IX + ADP + Phosphate + 3 H+ in the cytosol. Magnesium-protoporphyrin IX chelatase (EC 6.6.1.1), encoded by paut:Pdca_14000 or mka:MK0192 or lfs:HFV01_07965 or nvr:FEJ81_12535.
- Cobinamide + ATP ⇌ Adenosyl cobinamide + Triphosphate in the cytosol. ATP:cobinamide Cobeta-adenosyltransferase (EC 2.5.1.17), encoded by peo:AS203_10665.
- Cob(I)yrinate diamide + ATP ⇌ Adenosyl cobyrinate diamide + Triphosphate in the cytosol. ATP:cob(I)yrinic acid-a,c-diamide Cobeta-adenosyltransferase (EC 2.5.1.17), encoded by peo:AS203_10665.
- Cbl + ATP ⇌ Calomide + Triphosphate in the cytosol. Atp:Cob(I)Alamin Co-Beta-Adenosyltransferase (EC 2.5.1.17), encoded by peo:AS203_10665.
- Hydrogenobyrinate diamide + H2O + ATP + Co2+ ⇌ Cob(II)yrinate diamide + ADP + Phosphate + 5 H+ in the cytosol. Hydrogenobyrinic-Acid-A,C-Diamide:Cobalt Cobalt-Ligase (Adp-Forming) (EC 6.6.1.2), encoded by pro:HMPREF0669_01837.

Genes: paut:Pdca_14000, mka:MK0192, lfs:HFV01_07965, nvr:FEJ81_12535, kal:KALB_1452, mmx:MmarC6_0786, lgo:JCM16774_2166, peo:AS203_12155, bhl:Bache_2772, dov:DSCO28_30640, ial:IALB_0540, saci:Sinac_7157, pth:PTH_0951, fpra:CG447_11805, fpr:FP2_02770, lut:Lupro_03140, peo:AS203_10070, haxi:HAALTHF_42550n, bpl:BURPS1106A_1037, dys:G7050_03970, pro:HMPREF0669_01734, peo:AS203_10665, pro:HMPREF0669_01837